ec042 (PaulineGHG/aucomana): biotin biosynthesis from 8-amino-7-oxononanoate III
Organism: an organism or community that the file does not name
3 reactions and 3 genes.

1. dethiobiotin synthetase
   (7R,8S)-8-amino-7-(carboxyamino)nonanoate + ATP => dethiobiotin + phosphate + ADP + H+  (cytosol)
   Genes: (EC042_1741) or (EC042_0861)

2. biotin synthetase
   S-adenosyl-L-methionine + a sulfurated + dethiobiotin + 2 a reduced [2Fe-2S] ferredoxin + H+ => an unsulfurated + 4,5-secobiotin + 5'-deoxyadenosine + L-methionine + 2 an oxidized [2Fe-2S] ferredoxin  (cytosol)
   Genes: EC042_0858

3. biotin synthetase
   4,5-secobiotin + S-adenosyl-L-methionine => L-methionine + biotin + 5'-deoxyadenosine + H+  (cytosol)
   Genes: EC042_0858

Genes: EC042_0858, EC042_1741, EC042_0861